PYRIMIDINE SYNTHESIS in an organism or community that the file does not name
Subsystem of iCHO_K1_used (KontoravdiLab/Bilevel-strain-design), a genome-scale metabolic model of an organism or community that the file does not name. It holds 15 reactions and 9 genes.

- H2O + ATP(4-) + L-glutamine + UTP => 2 H+ + ADP(3-) + phosphate + L-glutamate(1-) + CTP in the cytosol. CTP synthase (glutamine) (EC 6.3.4.2), encoded by (100758964) or (100689101).
- H+ + dTDP + Phosphoenolpyruvate => pyruvate + dTTP in the cytosol. RE2954, no gene assigned.
- dTDP + dATP <=> dTTP + dADP in the cytosol. RE0453, no gene assigned.
- ATP(4-) + Uridine => H+ + ADP(3-) + UMP(2-) in the cytosol. uridine kinase (ATP:Uridine) (EC 2.7.1.213, 2.7.1.48), encoded by (100754740) or (100760992).
- H2O + 2 ATP(4-) + Bicarbonate + L-glutamine => 2 H+ + 2 ADP(3-) + phosphate + L-glutamate(1-) + Carbamoyl phosphate in the cytosol. carbamoyl-phosphate synthase (glutamine-hydrolysing) (EC 6.3.5.5), encoded by 100689232.
- L-aspartate(1-) + Carbamoyl phosphate <=> H+ + phosphate + N-Carbamoyl-L-aspartate in the cytosol. aspartate carbamoyltransferase (reversible), encoded by 100689232.
- H2O + (S)-dihydroorotate; (S)-4,5-dihydroorotate <=> H+ + N-Carbamoyl-L-aspartate in the cytosol. dihydroorotase (EC 3.5.2.3), encoded by 100689232.
- ubiquinone-10 [mitochondrion] + (S)-dihydroorotate; (S)-4,5-dihydroorotate [cytosol] => Ubiquinol-10 [mitochondrion] + Orotate [cytosol]. dihydoorotic acid dehydrogenase (quinone10), encoded by 100756632.
- Diphosphate(3-) + Orotidine 5'-phosphate <=> 5-Phospho-alpha-D-ribose 1-diphosphate + Orotate in the cytosol. orotate phosphoribosyltransferase (EC 2.4.2.10), encoded by 100756786.
- H+ + Orotidine 5'-phosphate => CO2 + UMP(2-) in the cytosol. orotidine-5'-phosphate decarboxylase (EC 4.1.1.23), encoded by 100756786.
- ATP(4-) + dTMP => ADP(3-) + dTDP in the mitochondrion. dTMP kinase in mitochondria (EC 2.7.4.12, 2.7.4.13, 2.7.4.9), no gene assigned.
- dATP + dTMP <=> dTDP + dADP in the mitochondrion. RE0452, no gene assigned.
- dATP + dTMP <=> dTDP + dADP in the nucleus. RE0452, no gene assigned.
- dTDP + dATP <=> dADP + dTTP in the nucleus. RE0453, encoded by (100765627) or (100765914).
- dGTP + Deoxyuridine <=> H+ + dGDP + dUMP in the cytosol. RE1530, no gene assigned.